# Biosynthesis of vancomycin group antibiotics - Streptomyces sp. RPA4-2
KEGG pathway srpz01055
Organism: Streptomyces sp. RPA4-2 (Prokaryotes > Bacteria > Actinomycetota > Streptomyces)
Projected from a reference pathway through KEGG orthologs, so not all of it need apply to this organism.
Class: Metabolism > Metabolism of terpenoids and polyketides

## Reactions
  dTDP-glucose => dTDP-4-oxo-6-deoxy-D-glucose. dTDP-glucose <=> dTDP-4-oxo-6-deoxy-D-glucose + H2O (R06513, EC 4.2.1.46). Catalysed by dTDP-glucose 4,6-dehydratase: rfbB (HEP85_00625), rfbB (HEP85_01240).
  dTDP-4-oxo-6-deoxy-D-glucose => dTDP-3,4-dioxo-2,6-dideoxy-D-glucose. dTDP-4-oxo-6-deoxy-D-glucose <=> dTDP-3,4-dioxo-2,6-dideoxy-D-glucose + H2O (R05518, EC 4.2.1.159). Catalysed by dTDP-4-dehydro-6-deoxy-alpha-D-glucopyranose 2,3-dehydratase: HEP85_00895, HEP85_01220.
